One subsystem of AGORA2 Pseudomonas stutzeri DSM 10701, a genome-scale metabolic model of Pseudomonas stutzeri DSM 10701, version 2.01: 6 reactions and 6 genes.
Reactions are grouped by the subsystem they have in other AGORA2 strains.

- L-alanine + H+ + Pimeloyl-CoA <-> 8-Amino-7-oxononanoate + CO2 + CoA in the cytoplasm. 8-amino-7-oxononanoate synthase (EC 2.3.1.47), no gene assigned.
- 8-Amino-7-oxononanoate + S-Adenosyl-L-methionine <-> S-Adenosyl-4-methylthio-2-oxobutanoate + 7,8-Diaminononanoate in the cytoplasm. adenosylmethionine-8-amino-7-oxononanoate transaminase (EC 2.6.1.62), encoded by 1123519.7.342.peg.
- ATP + CO2 + 7,8-Diaminononanoate -> ADP + Dethiobiotin + 3 H+ + phosphate in the cytoplasm. dethiobiotin synthase (EC 6.3.3.3), encoded by 1123519.7.3453.peg.
- S-Adenosyl-L-methionine + Dethiobiotin + Sulfur -> Biotin + 5-Deoxyadenosine + H+ + L-methionine in the cytoplasm. Biotin synthase (EC 2.8.1.6), encoded by 1123519.7.3457.peg.
- Holocarboxylase (biotin covalent bound to Lys residue of apoC) + ATP + Bicarbonate -> ADP + Carboxybiotin-carboxyl-carrier protein + H+ + phosphate in the cytoplasm. biotin-carboxyl-carrier-protein:carbon-dioxide ligase (ADP-forming), encoded by unknown genes and PSJM300_RS04255 and PSJM300_RS04260.
- S-Adenosyl-L-methionine + Malonyl-CoA -> S-Adenosyl-L-homocysteine + Malonyl-CoA methyl ester in the cytoplasm. Malonyl-CoA methyltransferase BioC (EC 2.1.1.197), encoded by 1123519.7.3454_3.peg.

Subsystem: Biotin metabolism